One subsystem of Faecalibacterium_0 (cgj-tang/MAMBO_MCMC_run), a genome-scale metabolic model of an organism or community that the file does not name: 4 reactions and 2 genes.
The model file names no subsystems; reactions are grouped by the subsystem or pathway that their identifiers have in BiGG, VMH, KEGG or MetaCyc, so a group may be only a fragment of its pathway.

- 2-Oxoglutarate + L-Leucine <=> L-Glutamate + 4MOP in the cytosol_0. L-Leucine:2-oxoglutarate aminotransferase (EC 2.6.1.42, 2.6.1.6, 2.6.1.67), encoded by kb|g.1372.peg.115.
- 2-Oxoglutarate + L-Isoleucine <=> L-Glutamate + 3MOP in the cytosol_0. L-Isoleucine:2-oxoglutarate aminotransferase (EC 2.6.1.42), encoded by kb|g.1372.peg.115.
- 2-Oxoglutarate + L-Valine <=> L-Glutamate + 3-Methyl-2-oxobutanoate in the cytosol_0. L-Valine:2-oxoglutarate aminotransferase (EC 2.6.1.42, 2.6.1.6), encoded by kb|g.1372.peg.115.
- Acetyl-CoA + Propionyl-CoA <=> CoA + 2-Methylacetoacetyl-CoA in the cytosol_0. Propanoyl-CoA:acetyl-CoA C-acyltransferase (EC 2.3.1.16, 2.3.1.9), encoded by kb|g.1372.peg.816.

Subsystem: Valine, leucine and isoleucine degradation